# Arabinogalactan biosynthesis - Mycobacterium - Mycobacterium tuberculosis variant bovis BCG Tokyo 172
KEGG pathway mbt00572
Organism: Mycobacterium tuberculosis variant bovis BCG Tokyo 172 (Prokaryotes > Bacteria > Actinomycetota > Mycobacterium)
The steps and any description are KEGG's general ones. This genome's genes are matched to them by orthology.
Class: Metabolism > Glycan biosynthesis and metabolism

Just like lipoarabinomannan (map00571), arabinogalactan (AG) is a major heteropolysaccharide found on the mycobacterium cell wall. AG consists of a linear galactan chain of galactofuranosyl (Galf) residues covalently connected to peptidoglycan (PG), with branches of three similar arabinan chains comprising arabinofuranosyl (Araf) residues. The non-reducing ends of arabinans are often covalently attached to the long fatty acids of mycolic acids. Thus, the covalently linked network of PG and mycolylated AG, termed the mycolyl-arabinogalactan-peptidoglycan (mAGP) complex, forms an exceptionally robust cell wall and provides a permeability barrier to antibiotics.

## Galactofuranan biosynthesis, decaprenyl phosphate + UDP-GlcNAc (+ dTDP-Rha/UDP-Galf) => GL-5 (module M00888, complete in this genome)
(1) Decaprenol phosphate + UDP-N-acetyl-D-glucosamine => GlcNAc-pyrophosphoryldecaprenol. UDP-N-acetyl-D-glucosamine + Decaprenol phosphate <=> UMP + GlcNAc-pyrophosphoryldecaprenol (R12075, EC 2.7.8.35). Catalysed by UDP-GlcNAc:undecaprenyl-phosphate/decaprenyl-phosphate GlcNAc-1-phosphate transferase: rfe (JTY_1337).
(2) GlcNAc-pyrophosphoryldecaprenol + dTDP-L-rhamnose => Rhamnosyl-N-acetyl-glucosaminyl-decaprenyl diphosphate. dTDP-L-rhamnose + GlcNAc-pyrophosphoryldecaprenol <=> dTDP + Rhamnosyl-N-acetyl-glucosaminyl-decaprenyl diphosphate (R12077, EC 2.4.1.289). Catalysed by N-acetylglucosaminyl-diphospho-decaprenol L-rhamnosyltransferase: wbbL1 (JTY_3290).
(3) Rhamnosyl-N-acetyl-glucosaminyl-decaprenyl diphosphate + UDP-alpha-D-galactofuranose => Glycolipid 3. UDP-alpha-D-galactofuranose + Rhamnosyl-N-acetyl-glucosaminyl-decaprenyl diphosphate <=> UDP + Glycolipid 3 (R12078, EC 2.4.1.287). Catalysed by rhamnopyranosyl-N-acetylglucosaminyl-diphospho-decaprenol beta-1,3/1,4-galactofuranosyltransferase: JTY_3846.
(4) Glycolipid 3 => Glycolipid 4. UDP-alpha-D-galactofuranose + Glycolipid 3 <=> UDP + Glycolipid 4 (R12079, EC 2.4.1.287). Catalysed by rhamnopyranosyl-N-acetylglucosaminyl-diphospho-decaprenol beta-1,3/1,4-galactofuranosyltransferase: JTY_3846.
(5) Glycolipid 4 => Glycolipid 5. UDP-alpha-D-galactofuranose + Glycolipid 4 <=> UDP + Glycolipid 5 (R12080, EC 2.4.1.288). Catalysed by galactofuranosylgalactofuranosylrhamnosyl-N-acetylglucosaminyl-diphospho-decaprenol beta-1,5/1,6-galactofuranosyltransferase: JTY_3872.

## Further reactions
AGP + Trehalose monomycolate => mAGP. Trehalose monomycolate + AGP <=> alpha,alpha-Trehalose + mAGP (R13278, EC 2.3.1.-). Catalysed by diacylglycerol O-acyltransferase / trehalose O-mycolyltransferase / mycolyltransferase Ag85: fbpC (JTY_0133), fbpB (JTY_1907), fbpA (JTY_3868).

## Other genes on the map
JTY_3856: putative transmembrane protein [K13686; EC 2.4.2.46]
JTY_3869: putative transmembrane protein [K13687; EC 2.4.2.-]
JTY_2680: putative transmembrane protein [K16647; EC 2.4.2.47]
embA (JTY_3858): integral membrane indolylacetylinositol arabinosyltransferase [K11385; EC 2.4.2.-]
embB (JTY_3859): integral membrane indolylacetylinositol arabinosyltransferase [K11386; EC 2.4.2.-]
JTY_0242: putative transmembrane protein [K16648; EC 2.4.2.-]
JTY_3292: hypothetical protein [K27775]
JTY_3843: putative transmembrane protein alanine and leucine rich [K22902]

## Modules complete in this genome
Galactofuranan biosynthesis, decaprenyl phosphate + UDP-GlcNAc (+ dTDP-Rha/UDP-Galf) => GL-5 (M00888)
